glutathione-glutaredoxin redox reactions in an organism or community that the file does not name
Subsystem of GCA_000742135.1 (dienerlab/2026_strain_course), a genome-scale metabolic model of an organism or community that the file does not name. It holds 3 reactions.

- 2 GSH + Insulin <=> Oxidized glutathione + Insulin dithiol in the cytosol. Glutathione:protein-disulfide oxidoreductase (EC 1.8.4.2), no gene assigned.
- Oxidized glutathione + Protein dithiol <=> 2 GSH + Protein disulfide in the cytosol. Glutathione:protein-disulfide oxidoreductase (EC 1.8.4.2), no gene assigned.
- 2 GSH + glutaredoxin (oxidized) <=> Oxidized glutathione + glutaredoxin (reduced) in the cytosol. glutaredoxin reductase (EC 1.8.4.2), no gene assigned.